# Toluene degradation - Escherichia coli O81 ED1a (commensal)
KEGG pathway ecq00623
Organism: Escherichia coli O81 ED1a (commensal) (Prokaryotes > Bacteria > Enterobacteria > Escherichia)
The steps and any description are KEGG's general ones. This genome's genes are matched to them by orthology.
Class: Metabolism > Xenobiotics biodegradation and metabolism

[Reactions]
- 3-Chloro-2-methyldienelactone => 3-Chloro-2-methylmaleylacetate. 3-Chloro-2-methyldienelactone + H2O <=> 3-Chloro-2-methylmaleylacetate (R09220, EC 3.1.1.45). Catalysed by carboxymethylenebutenolidase: ysgA (ECED1_4527).
- 2-Chloro-5-methyl-cis-dienelactone => 2-Chloro-5-methylmaleylacetate. 2-Chloro-5-methyl-cis-dienelactone + H2O <=> 2-Chloro-5-methylmaleylacetate (R09222, EC 3.1.1.45). Catalysed by carboxymethylenebutenolidase: ysgA.
